Lactobacillus crispatus DSM 20584 = JCM 1185 (Tjmoutinho/Lactobacillus): Pyruvate metabolism
Organism: Lactobacillus crispatus DSM 20584 = JCM 1185 = ATCC 33820
9 reactions and 9 genes.
The model file names no subsystems; reactions are grouped by the subsystem or pathway that their identifiers have in BiGG, VMH, KEGG or MetaCyc, so a group may be only a fragment of its pathway.

- 2 Cytochrome c3+ + D-Lactate ⇌ Pyruvate + 2 H+ + 2 Cytochrome c2+ in the cytosol. (R)-Lactate:ferricytochrome-c 2-oxidoreductase (EC 1.1.2.4), encoded by 1423736_._4_._peg_._1219.
- O2 + Phosphate + Pyruvate + H+ → CO2 + H2O2 + Acetylphosphate in the cytosol. Pyruvate:oxygen 2-oxidoreductase (phosphorylating) (EC 1.2.3.3), encoded by 1423736_._4_._peg_._1170.
- H2O + ATP + Pyruvate → Phosphate + AMP + Phosphoenolpyruvate + 3 H+ in the cytosol. ATP:pyruvate,water phosphotransferase (EC 2.7.9.2), encoded by 1423736_._4_._peg_._728.
- Phosphate + Oxaloacetate + H+ ⇌ H2O + CO2 + Phosphoenolpyruvate in the cytosol. phosphate:oxaloacetate carboxy-lyase (adding phosphate;phosphoenolpyruvate-forming) (EC 4.1.1.31), encoded by 1423736_._4_._peg_._1377.
- NAD + D-Lactate ⇌ NADH + Pyruvate + H+ in the cytosol. (R)-Lactate:NAD+ oxidoreductase (EC 1.1.1.28), encoded by 1423736_._4_._peg_._1219 or 1423736_._4_._peg_._1219.
- 2 Cytochrome c3+ + L-Lactate ⇌ Pyruvate + 2 H+ + 2 Cytochrome c2+ in the cytosol. (S)-Lactate:ferricytochrome-c 2-oxidoreductase (EC 1.1.2.3), encoded by 1423736_._4_._peg_._715 or 1423736_._4_._peg_._907 or 1423736_._4_._peg_._993.
- Oxaloacetate + H+ → CO2 + Pyruvate in the cytosol. oxaloacetate carboxy-lyase (pyruvate-forming) (EC 1.1.1.38, 1.1.1.40, 4.1.1.112), encoded by 1423736_._4_._peg_._497.
- L-Lactate ⇌ Formate + Acetaldehyde in the cytosol. (S)-lactate acetaldehyde-lyase (formate-forming) (EC 4.1.2.36), encoded by 1423736_._4_._peg_._839.
- H2O + NAD + 2-Oxopropanal → NADH + Pyruvate + 2 H+ in the cytosol. Pyruvaldehyde:NAD+ oxidoreductase (EC 1.2.1.22, 1.2.1.23, 1.2.1.3), no gene assigned.